One subsystem of MAGs_co_12129 (ParkinsonLab/ChickenGIT_modeling), a genome-scale metabolic model of an organism or community that the file does not name: 3 reactions.

- L-Serine → NH3 + Pyruvate in the cytosol. L-serine ammonia-lyase (EC 4.3.1.17, 4.2.1.13), no gene assigned.
- L-Serine ⇌ H2O + Dehydroalanine in the cytosol. L-Serine hydro-lyase (deaminating) (EC 4.3.1.17, 4.2.1.13), no gene assigned.
- H2O + Dehydroalanine → NH3 + Pyruvate in the cytosol. 2-Aminoacrylate aminohydrolase (EC 4.3.1.17, 4.2.1.13), no gene assigned.

Subsystem: L-serine degradation